One subsystem of Escherichia_coli_str_K_12_substr_MG1655.mat&Lactobacillus_plantarum_JDM1.mat (Aruldoss-Immanuel/Community_model), a genome-scale metabolic model of Escherichia coli: 23 reactions and 7 genes.

- ATP + Cobinamide + H+ ⇌ Adenosyl cobinamide + triphosphate(5-) in the c org1. Cobinamide adenyltransferase, encoded by 511145.12.peg.1319_org1.
- Adenosyl cobinamide + ATP → Adenosyl cobinamide phosphate + ADP + H+ in the c org1. Adenosyl cobinamide kinase, encoded by 511145.12.peg.2068_org1.
- Adenosyl cobinamide phosphate + GTP + H+ → Adenosine-GDP-cobinamide + Diphosphate in the c org1. Adenosyl cobinamide phosphate guanyltransferase, encoded by 511145.12.peg.2068_org1.
- Adenosine-GDP-cobinamide + N1-(alpha-D-ribosyl)-5,6-dimethylbenzimidazole → Adenosylcobalamin + GMP + H+ in the c org1. Adenosylcobalamin 5-phosphate synthase, encoded by 511145.12.peg.2067_org1.
- ATP + Cob(I)alamin + H+ ⇌ Adenosylcobalamin + triphosphate(5-) in the c org1. cob(I)alamin adenosyltransferase, encoded by 511145.12.peg.1319_org1.
- Adenosyl cobinamide + GTP → Adenosyl cobinamide phosphate + GDP + H+ in the c org1. Adenosyl cobinamide kinase (GTP), encoded by 511145.12.peg.2068_org1.
- 2 S-Adenosyl-L-methionine + Coproporphyrinogen III → 2 CO2 + 2 5-Deoxyadenosine + 2 L-methionine + Protoporphyrinogen IX in the c org1. Oxygen Independent coproporphyrinogen-III oxidase, encoded by 511145.12.peg.3978_org1.
- 3 Fumarate + Protoporphyrinogen IX → Protoporphyrin + 3 Succinate in the c org1. protoporphyrinogen oxidase (anaerobic), encoded by 511145.12.peg.3964_org1.
- ATP + Cob(I)yrinate a,c diamide + H+ → Adenosyl cobyrinate diamide + triphosphate(5-) in the c org1. cob(I)yrinic acid a,c-diamide adenosyltransferase, encoded by 511145.12.peg.1319_org1.
- N1-(5-Phospho-alpha-D-ribosyl)-5,6-dimethylbenzimidazole + H2O → phosphate + N1-(alpha-D-ribosyl)-5,6-dimethylbenzimidazole in the c org1. alpha-ribazole 5-phosphate phosphatase, encoded by 511145.12.peg.669_org1.
- 2 S-Adenosyl-L-methionine + Uroporphyrinogen III → 2 S-Adenosyl-L-homocysteine + dihydrosirohydrochlorin + H+ in the c org1. uroporphyrinogen methyltransferase, encoded by 511145.12.peg.3462_org1.
- dihydrosirohydrochlorin + NAD+ → H+ + NADH + sirohydrochlorin in the c org1. sirohydrochlorin dehydrogenase (NAD), encoded by 511145.12.peg.3462_org1 or 511145.12.peg.3462_org1.
- Fe2+ + sirohydrochlorin → 3 H+ + Siroheme in the c org1. sirohydrochlorin ferrochelatase, encoded by 511145.12.peg.3462_org1.
- ATP + Cobinamide + H+ ⇌ Adenosyl cobinamide + triphosphate(5-) in the c org2. Cobinamide adenyltransferase, no gene assigned.
- Adenosyl cobinamide + GTP → Adenosyl cobinamide phosphate + GDP + H+ in the c org2. Adenosyl cobinamide kinase (GTP), no gene assigned.
- Adenosyl cobinamide phosphate + GTP + H+ → Adenosine-GDP-cobinamide + Diphosphate in the c org2. Adenosyl cobinamide phosphate guanyltransferase, no gene assigned.
- Adenosine-GDP-cobinamide + N1-(alpha-D-ribosyl)-5,6-dimethylbenzimidazole → Adenosylcobalamin + GMP + H+ in the c org2. Adenosylcobalamin 5-phosphate synthase, no gene assigned.
- 2 S-Adenosyl-L-methionine + Coproporphyrinogen III → 2 CO2 + 2 5-Deoxyadenosine + 2 L-methionine + Protoporphyrinogen IX in the c org2. Oxygen Independent coproporphyrinogen-III oxidase, no gene assigned.
- 3 Fumarate + Protoporphyrinogen IX → Protoporphyrin + 3 Succinate in the c org2. protoporphyrinogen oxidase (anaerobic), no gene assigned.
- N1-(5-Phospho-alpha-D-ribosyl)-5,6-dimethylbenzimidazole + H2O → phosphate + N1-(alpha-D-ribosyl)-5,6-dimethylbenzimidazole in the c org2. alpha-ribazole 5-phosphate phosphatase, no gene assigned.
- 2 S-Adenosyl-L-methionine + Uroporphyrinogen III → 2 S-Adenosyl-L-homocysteine + dihydrosirohydrochlorin + H+ in the c org2. uroporphyrinogen methyltransferase, no gene assigned.
- dihydrosirohydrochlorin + NAD+ → H+ + NADH + sirohydrochlorin in the c org2. sirohydrochlorin dehydrogenase (NAD), no gene assigned.
- Fe2+ + sirohydrochlorin → 3 H+ + Siroheme in the c org2. sirohydrochlorin ferrochelatase, no gene assigned.

Subsystem: Vitamin B12 metabolism